A KEGG organism pathway
Organism: Granulicella sp. 5B5 (Prokaryotes > Bacteria > Acidobacteriota > Granulicella)
Genes are placed on KEGG's reference pathway by orthology. The organism may not use every step.
Only part of this genome's gene assignments is listed here.

Reactions:
- Succinate + Quinone => Fumarate + Hydroquinone. Quinone + Succinate <=> Hydroquinone + Fumarate (R02164, EC 1.3.5.1). Catalysed by succinate dehydrogenase flavoprotein subunit: sdhA (GOB94_02800); succinate dehydrogenase iron-sulfur subunit: sdhB (GOB94_02810); succinate dehydrogenase cytochrome b subunit: GOB94_02795.
- Ubiquinone + NADH + H+ => Ubiquinol + NAD+. Ubiquinone + NADH + H+ + 4 H+ <=> Ubiquinol + NAD+ + 4 H+ (R11945, EC 7.1.1.2). Catalysed by NADH-quinone oxidoreductase subunit A: GOB94_00170, GOB94_01800; NADH-quinone oxidoreductase subunit B: GOB94_00165, GOB94_15745; NADH-quinone oxidoreductase subunit C: GOB94_01805; NADH-quinone oxidoreductase subunit D: GOB94_00155, nuoD (GOB94_01810); NADH-quinone oxidoreductase subunit E: nuoE (GOB94_01820); NADH-quinone oxidoreductase subunit F: nuoF (GOB94_01825); NADH-quinone oxidoreductase subunit G: GOB94_01830; NADH-quinone oxidoreductase subunit H: nuoH (GOB94_00145), nuoH (GOB94_01835); NADH-quinone oxidoreductase subunit I: nuoI (GOB94_02420); NADH-quinone oxidoreductase subunit J: GOB94_01840; NADH-quinone oxidoreductase subunit K: nuoK (GOB94_00135), nuoK (GOB94_01845); NADH-quinone oxidoreductase subunit L: nuoL (GOB94_01850); NADH-quinone oxidoreductase subunit M: GOB94_00120; NADH-quinone oxidoreductase subunit N: nuoN (GOB94_01860); NAD(P)H-quinone oxidoreductase subunit 5: nuoL (GOB94_00130).

Other genes on the map:
- ppk1 (GOB94_00795): polyphosphate kinase 1 [K00937; EC 2.7.4.1]
- GOB94_06120: inorganic diphosphatase [K01507; EC 3.6.1.1]
- GOB94_04245: F0F1 ATP synthase subunit alpha [K02111; EC 7.1.2.2, 7.2.2.1]
- atpD (GOB94_04235): F0F1 ATP synthase subunit beta [K02112; EC 7.1.2.2, 7.2.2.1]
- atpC (GOB94_04230): F-type H+-transporting ATPase subunit epsilon [K02114]
- GOB94_00775: cytochrome c oxidase subunit I [K02274; EC 7.1.1.9]
- GOB94_04535: cytochrome c oxidase subunit I [K02274; EC 7.1.1.9]
- ctaD (GOB94_07835): cytochrome c oxidase subunit I [K02274; EC 7.1.1.9]
- coxB (GOB94_07840): cytochrome c oxidase subunit II [K02275; EC 7.1.1.9]
- GOB94_07830: cytochrome c oxidase subunit 3 family protein [K02276; EC 7.1.1.9]
- GOB94_11110: NAD(P)-binding protein [K03885; EC 1.6.5.9]

Name of this pathway: Oxidative phosphorylation - Granulicella sp. 5B5
KEGG pathway grb00190
Class: Metabolism > Energy metabolism

Modules complete in this genome:
- NADH:quinone oxidoreductase, prokaryotes (M00144)
- Cytochrome c oxidase, prokaryotes (M00155)
